Lipoic acid metabolism in Corynebacterium jeikeium (strain K411)
Subsystem of Path2Models BMID000000141918, a genome-scale metabolic model of Corynebacterium jeikeium (strain K411). It holds 4 reactions and 2 genes.
The model assigns no subsystems; reactions are grouped by the KEGG pathway of their KEGG reaction, so a group may be only a fragment of its pathway. Arrows are two-way because the pipeline did not curate directions.

reaction | equation | compartment | EC | gene rule | PMID
MNXR60506_i: protein N6-(octanoyl)lysine:sulfur sulfurtransferase | 2 5'-deoxyadenosine + 2 L-methionine zwitterion + a [lipoyl-carrier protein] N6-lipoyl-L-lysine ⇌ 2 S-adenosyl-L-methionine + Protein N6-(octanoyl)lysine + 2 a sulfur acceptor | intracellular | 2.8.1.8 | jk0705 | -
MNXR48828_i: octanoyl-[acp]:protein N6-octanoyltransferase | apoprotein + octanoyl-[acyl-carrier protein] ⇌ Protein N6-(octanoyl)lysine + holo-[acyl-carrier protein] | intracellular | 2.3.1.181 | jk0706 | -
MNXR60508_i: lipoyl-[acp]:protein N6-lipoyltransferase | holo-[acyl-carrier protein] + a [lipoyl-carrier protein] N6-lipoyl-L-lysine ⇌ Lipoyl-[acp] + apoprotein | intracellular | 2.3.1.181 | jk0706 | -
MNXR60507_i: octanoyl-[acp]:sulfur sulfurtransferase | 2 5'-deoxyadenosine + 2 L-methionine zwitterion + Lipoyl-[acp] ⇌ 2 S-adenosyl-L-methionine + 2 a sulfur acceptor + octanoyl-[acyl-carrier protein] | intracellular | 2.8.1.8 | jk0705 | -